A KEGG organism pathway
Organism: Shigella flexneri 2002017 (serotype Fxv) (Prokaryotes > Bacteria > Enterobacteria > Shigella)
Genes are placed on KEGG's reference pathway by orthology. The organism may not use every step.

[Reaction sequence 1]
1) D-Fructose 6-phosphate => D-Glucosamine 6-phosphate. L-Glutamine + D-Fructose 6-phosphate <=> L-Glutamate + D-Glucosamine 6-phosphate (R00768, EC 2.6.1.16). Catalysed by glutamine---fructose-6-phosphate transaminase (isomerizing): glmS (SFxv_4151).
2) D-Glucosamine 6-phosphate => alpha-D-Glucosamine 1-phosphate. alpha-D-Glucosamine 1-phosphate <=> D-Glucosamine 6-phosphate (R02060, EC 5.4.2.10). Catalysed by phosphoglucosamine mutase: glmM (SFxv_3529).
3) alpha-D-Glucosamine 1-phosphate => N-Acetyl-alpha-D-glucosamine 1-phosphate. Acetyl-CoA + alpha-D-Glucosamine 1-phosphate <=> CoA + N-Acetyl-alpha-D-glucosamine 1-phosphate (R05332, EC 2.3.1.157). Catalysed by bifunctional UDP-N-acetylglucosamine pyrophosphorylase / glucosamine-1-phosphate N-acetyltransferase: glmU (SFxv_4152).
4) N-Acetyl-alpha-D-glucosamine 1-phosphate => UDP-N-acetyl-alpha-D-glucosamine. UTP + N-Acetyl-alpha-D-glucosamine 1-phosphate <=> Diphosphate + UDP-N-acetyl-alpha-D-glucosamine (R00416, EC 2.7.7.23). Catalysed by bifunctional UDP-N-acetylglucosamine pyrophosphorylase / glucosamine-1-phosphate N-acetyltransferase: glmU.
5) UDP-N-acetyl-alpha-D-glucosamine => UDP-N-acetyl-3-(1-carboxyvinyl)-D-glucosamine. Phosphoenolpyruvate + UDP-N-acetyl-alpha-D-glucosamine <=> UDP-N-acetyl-3-(1-carboxyvinyl)-D-glucosamine + Orthophosphate (R00660, EC 2.5.1.7). Catalysed by UDP-N-acetylglucosamine 1-carboxyvinyltransferase: murA (SFxv_3542).
6) UDP-N-acetyl-3-(1-carboxyvinyl)-D-glucosamine => UDP-N-acetylmuramate. UDP-N-acetylmuramate + NAD+ <=> UDP-N-acetyl-3-(1-carboxyvinyl)-D-glucosamine + NADH + H+ (R03191, EC 1.3.1.98). Catalysed by UDP-N-acetylmuramate dehydrogenase: murB (SFxv_4415). Alternatively: UDP-N-acetylmuramate + NADP+ <=> UDP-N-acetyl-3-(1-carboxyvinyl)-D-glucosamine + NADPH + H+ (R03192, EC 1.3.1.98). Catalysed by UDP-N-acetylmuramate dehydrogenase: murB.

[Reaction sequence 2]
1) Sedoheptulose 7-phosphate <=> D-glycero-beta-D-manno-Heptose 7-phosphate (R05645, EC 5.3.1.28). Catalysed by D-sedoheptulose 7-phosphate isomerase: lpcA (SFxv_0289).
2) D-glycero-beta-D-manno-Heptose 7-phosphate => D-glycero-beta-D-manno-Heptose 1,7-bisphosphate. ATP + D-glycero-beta-D-manno-Heptose 7-phosphate <=> ADP + D-glycero-beta-D-manno-Heptose 1,7-bisphosphate (R05646, EC 2.7.1.167). Catalysed by D-beta-D-heptose 7-phosphate kinase / D-beta-D-heptose 1-phosphate adenosyltransferase: rfaE (SFxv_3397).
3) D-glycero-beta-D-manno-Heptose 1,7-bisphosphate => D-glycero-beta-D-manno-Heptose 1-phosphate. D-glycero-beta-D-manno-Heptose 1,7-bisphosphate + H2O <=> D-glycero-beta-D-manno-Heptose 1-phosphate + Orthophosphate (R05647, EC 3.1.3.82). Catalysed by D-glycero-D-manno-heptose 1,7-bisphosphate phosphatase: gmhB (SFxv_0201).
4) D-glycero-beta-D-manno-Heptose 1-phosphate => ADP-D-glycero-beta-D-manno-heptose. ATP + D-glycero-beta-D-manno-Heptose 1-phosphate <=> Diphosphate + ADP-D-glycero-beta-D-manno-heptose (R05644, EC 2.7.7.70). Catalysed by D-beta-D-heptose 7-phosphate kinase / D-beta-D-heptose 1-phosphate adenosyltransferase: rfaE.
5) ADP-D-glycero-beta-D-manno-heptose <=> ADP-L-glycero-beta-D-manno-heptose (R05176, EC 5.1.3.20). Catalysed by ADP-L-glycero-D-manno-heptose 6-epimerase: rfaD (SFxv_3988).

[Reaction sequence 3]
1) D-Ribulose 5-phosphate => D-Arabinose 5-phosphate. D-Arabinose 5-phosphate <=> D-Ribulose 5-phosphate (R01530, EC 5.3.1.13). Catalysed by arabinose-5-phosphate isomerase: kdsD (SFxv_3550).
2) D-Arabinose 5-phosphate => 3-Deoxy-D-manno-octulosonate 8-phosphate. 3-Deoxy-D-manno-octulosonate 8-phosphate + Orthophosphate <=> Phosphoenolpyruvate + D-Arabinose 5-phosphate + H2O (R03254, EC 2.5.1.55). Catalysed by 2-dehydro-3-deoxyphosphooctonate aldolase (KDO 8-P synthase): kdsA (SFxv_1390).
3) 3-Deoxy-D-manno-octulosonate 8-phosphate => 3-Deoxy-D-manno-octulosonate. 3-Deoxy-D-manno-octulosonate 8-phosphate + H2O <=> 3-Deoxy-D-manno-octulosonate + Orthophosphate (R03350, EC 3.1.3.45). Catalysed by 3-deoxy-D-manno-octulosonate 8-phosphate phosphatase (KDO 8-P phosphatase): kdsC (SFxv_3551).
4) 3-Deoxy-D-manno-octulosonate => CMP-3-deoxy-D-manno-octulosonate. CTP + 3-Deoxy-D-manno-octulosonate <=> Diphosphate + CMP-3-deoxy-D-manno-octulosonate (R03351, EC 2.7.7.38). Catalysed by 3-deoxy-manno-octulosonate cytidylyltransferase (CMP-KDO synthetase): kdsB (SFxv_0989).

[Reaction sequence 4]
1) D-Glucose 1-phosphate => dTDP-glucose. dTTP + D-Glucose 1-phosphate <=> Diphosphate + dTDP-glucose (R02328, EC 2.7.7.24). Catalysed by glucose-1-phosphate thymidylyltransferase: rfbA (SFxv_2338), rffH (SFxv_4209).
2) dTDP-glucose => dTDP-4-oxo-6-deoxy-D-glucose. dTDP-glucose <=> dTDP-4-oxo-6-deoxy-D-glucose + H2O (R06513, EC 4.2.1.46). Catalysed by dTDP-glucose 4,6-dehydratase: rfbB (SFxv_2340), rffG (SFxv_4208).
3) dTDP-4-oxo-6-deoxy-D-glucose <=> dTDP-4-dehydro-beta-L-rhamnose (R06514, EC 5.1.3.13). Catalysed by dTDP-4-dehydrorhamnose 3,5-epimerase: rfbC (SFxv_2337).
4) dTDP-4-dehydro-beta-L-rhamnose => dTDP-L-rhamnose. dTDP-L-rhamnose + NADP+ <=> dTDP-4-dehydro-beta-L-rhamnose + NADPH + H+ (R02777, EC 1.1.1.133). Catalysed by dTDP-4-dehydrorhamnose reductase: rfbD (SFxv_2339).

[Reaction sequence 5]
1) D-Glucose 1-phosphate => dTDP-glucose. Reaction R02328 (rfbA, rffH), as in step 1 of reaction sequence 4.
2) dTDP-glucose => dTDP-4-oxo-6-deoxy-D-glucose. Reaction R06513 (rfbB, rffG), as in step 2 of reaction sequence 4.
3) dTDP-4-oxo-6-deoxy-D-glucose => dTDP-4-amino-4,6-dideoxy-D-galactose. dTDP-4-amino-4,6-dideoxy-D-galactose + 2-Oxoglutarate <=> dTDP-4-oxo-6-deoxy-D-glucose + L-Glutamate (R04438, EC 2.6.1.59). Catalysed by dTDP-4-amino-4,6-dideoxygalactose transaminase: rffA (SFxv_4211).
4) dTDP-4-amino-4,6-dideoxy-D-galactose => dTDP-4-acetamido-4,6-dideoxy-alpha-D-galactose. Acetyl-CoA + dTDP-4-amino-4,6-dideoxy-D-galactose <=> CoA + dTDP-4-acetamido-4,6-dideoxy-alpha-D-galactose (R10142, EC 2.3.1.210). Catalysed by dTDP-4-amino-4,6-dideoxy-D-galactose acyltransferase: rffC (SFxv_4210).

[Reaction sequence 6]
1) alpha-D-Glucose => alpha-D-Glucose 6-phosphate. ATP + alpha-D-Glucose <=> ADP + alpha-D-Glucose 6-phosphate (R01786, EC 2.7.1.2). Catalysed by glucokinase: glk (SFxv_2701).
2) alpha-D-Glucose 6-phosphate => D-Glucose 1-phosphate. D-Glucose 1-phosphate <=> alpha-D-Glucose 6-phosphate (R00959, EC 5.4.2.2). Catalysed by phosphoglucomutase: pgm (SFxv_0667).
3) D-Glucose 1-phosphate => UDP-glucose. UTP + D-Glucose 1-phosphate <=> Diphosphate + UDP-glucose (R00289, EC 2.7.7.9). Catalysed by UTP--glucose-1-phosphate uridylyltransferase: galU (SFxv_1409), galF (SFxv_2341).

[Reaction sequence 7]
1) D-Fructose 6-phosphate <=> D-Mannose 6-phosphate. D-Mannose 6-phosphate <=> D-Fructose 6-phosphate (R00772, EC 5.3.1.8). Catalysed by mannose-6-phosphate isomerase: manA (SFxv_1833).
2) D-Mannose 6-phosphate <=> D-Mannose 1-phosphate (R01818, EC 5.4.2.8). Catalysed by phosphomannomutase: cpsG (SFxv_2347).
3) D-Mannose 1-phosphate => GDP-mannose. GTP + D-Mannose 1-phosphate <=> Diphosphate + GDP-mannose (R00885, EC 2.7.7.13). Catalysed by mannose-1-phosphate guanylyltransferase: cpsB (SFxv_2349).

[Reaction sequence 8]
1) alpha-D-Galactose => alpha-D-Galactose 1-phosphate. ATP + alpha-D-Galactose <=> ADP + alpha-D-Galactose 1-phosphate (R01092, EC 2.7.1.6). Catalysed by galactokinase: galK (SFxv_0603).
2) alpha-D-Galactose 1-phosphate => UDP-alpha-D-galactose. UDP-glucose + alpha-D-Galactose 1-phosphate <=> D-Glucose 1-phosphate + UDP-alpha-D-galactose (R00955, EC 2.7.7.12). Catalysed by UDPglucose--hexose-1-phosphate uridylyltransferase: galT (SFxv_0602).

[Reaction sequence 9]
1) GDP-mannose => GDP-4-dehydro-6-deoxy-D-mannose. GDP-mannose <=> GDP-4-dehydro-6-deoxy-D-mannose + H2O (R00888, EC 4.2.1.47). Catalysed by GDPmannose 4,6-dehydratase: gmd (SFxv_2353).
2) GDP-4-dehydro-6-deoxy-D-mannose => GDP-L-fucose. GDP-L-fucose + NADP+ <=> GDP-4-dehydro-6-deoxy-D-mannose + NADPH + H+ (R05692, EC 1.1.1.271). Catalysed by GDP-L-fucose synthase: fcl (SFxv_2352).

[Reaction sequence 10]
1) UDP-N-acetyl-alpha-D-glucosamine <=> UDP-N-acetyl-D-mannosamine (R00420, EC 5.1.3.14). Catalysed by UDP-N-acetylglucosamine 2-epimerase (non-hydrolysing): rffE (SFxv_4206).
2) UDP-N-acetyl-D-mannosamine => UDP-N-acetyl-D-mannosaminouronate. UDP-N-acetyl-D-mannosamine + 2 NAD+ + H2O <=> UDP-N-acetyl-D-mannosaminouronate + 2 NADH + 2 H+ (R03317, EC 1.1.1.336). Catalysed by UDP-N-acetyl-D-mannosaminuronic acid dehydrogenase: rffD (SFxv_4207).

[Reaction sequence 11 (genes listed for only part of it)]
1) UDP-glucose => UDP-glucuronate. Reaction R00286. No gene is listed for this step.
2) UDP-glucuronate => UDP-L-Ara4O. UDP-glucuronate + NAD+ <=> UDP-L-Ara4O + CO2 + NADH + H+ (R07658, EC 1.1.1.305). Catalysed by UDP-4-amino-4-deoxy-L-arabinose formyltransferase / UDP-glucuronic acid dehydrogenase (UDP-4-keto-hexauronic acid decarboxylating): arnA (SFxv_2577).
3) UDP-L-Ara4O => UDP-L-Ara4N. UDP-L-Ara4O + L-Glutamate <=> UDP-L-Ara4N + 2-Oxoglutarate (R07659, EC 2.6.1.87). Catalysed by UDP-4-amino-4-deoxy-L-arabinose-oxoglutarate aminotransferase: arnB (SFxv_2574).
4) UDP-L-Ara4N => UDP-L-Ara4FN. 10-Formyltetrahydrofolate + UDP-L-Ara4N <=> Tetrahydrofolate + UDP-L-Ara4FN (R07660, EC 2.1.2.13). Catalysed by UDP-4-amino-4-deoxy-L-arabinose formyltransferase / UDP-glucuronic acid dehydrogenase (UDP-4-keto-hexauronic acid decarboxylating): arnA.
5) UDP-L-Ara4FN => Undecaprenyl phosphate alpha-L-Ara4FN. UDP-L-Ara4FN + di-trans,poly-cis-Undecaprenyl phosphate <=> Undecaprenyl phosphate alpha-L-Ara4FN + UDP (R07661, EC 2.4.2.53). Catalysed by undecaprenyl-phosphate 4-deoxy-4-formamido-L-arabinose transferase: arnC (SFxv_2575).
6) Undecaprenyl phosphate alpha-L-Ara4FN => Undecaprenyl phosphate alpha-L-Ara4N. Undecaprenyl phosphate alpha-L-Ara4FN + H2O <=> Undecaprenyl phosphate alpha-L-Ara4N + Formate (R07662, EC 3.5.1.-). Catalysed by undecaprenyl phosphate-alpha-L-ara4FN deformylase: arnD (SFxv_2578).

[Reaction sequence 12 (genes listed for only part of it)]
1) Sedoheptulose 7-phosphate <=> D-glycero-alpha-D-manno-Heptose 7-phosphate (R09769, EC 5.3.1.28). Catalysed by D-sedoheptulose 7-phosphate isomerase: lpcA.
2) D-glycero-alpha-D-manno-Heptose 7-phosphate => D-glycero-alpha-D-manno-Heptose 1,7-bisphosphate. Reaction R09770. No gene is listed for this step.
3) D-glycero-alpha-D-manno-Heptose 1,7-bisphosphate => D-glycero-alpha-D-manno-Heptose 1-phosphate. D-glycero-alpha-D-manno-Heptose 1,7-bisphosphate + H2O <=> D-glycero-alpha-D-manno-Heptose 1-phosphate + Orthophosphate (R09771, EC 3.1.3.83). Catalysed by D-glycero-D-manno-heptose 1,7-bisphosphate phosphatase: gmhB.
4) D-glycero-alpha-D-manno-Heptose 1-phosphate => GDP-D-glycero-alpha-D-manno-heptose. Reaction R09772. No gene is listed for this step.

[Further reactions]
* 1,6-Anhydro-N-acetyl-beta-muramate => N-Acetylmuramic acid 6-phosphate. ATP + 1,6-Anhydro-N-acetyl-beta-muramate + H2O <=> ADP + N-Acetylmuramic acid 6-phosphate (R12755, EC 2.7.1.170). Catalysed by anhydro-N-acetylmuramic acid kinase: anmK (SFxv_1870).
* UDP-glucose <=> UDP-alpha-D-galactose (R00291, EC 5.1.3.2). Catalysed by UDP-glucose 4-epimerase: galE (SFxv_0601).
* D-Glucose 1-phosphate => ADP-glucose. ATP + D-Glucose 1-phosphate <=> Diphosphate + ADP-glucose (R00948, EC 2.7.7.27). Catalysed by glucose-1-phosphate adenylyltransferase: glgC (SFxv_3770).
* alpha-D-Glucose 6-phosphate <=> D-Fructose 6-phosphate (R13199, EC 5.3.1.9). Catalysed by glucose-6-phosphate isomerase: pgi (SFxv_4557).
* D-Fructose => D-Fructose 6-phosphate. ATP + D-Fructose <=> ADP + D-Fructose 6-phosphate (R00760, EC 2.7.1.4). Catalysed by fructokinase: mak (SFxv_0370).

This pathway is Biosynthesis of nucleotide sugars - Shigella flexneri 2002017 (serotype Fxv).
KEGG pathway sfe01250
Class: Pathway map

[Modules complete in this genome]
* CMP-KDO biosynthesis, ribulose-5P => CMP-KDO (M00063)
* ADP-LDmanHep biosynthesis, sedoheptulose-7P => ADP-LDmanHep (M00064)
* UDP-Glc biosynthesis, Glc => UDP-Glc (M00549)
* UDP-Gal biosynthesis, Gal => UDP-Gal (M00554)
* dTDP-L-Rha biosynthesis, Glc-1P => dTDP-L-Rha (M00793)
* UDP-GlcNAc biosynthesis, prokaryotes, Fru-6P => UDP-GlcNAc (M00909)
* UDP-MurNAc biosynthesis, Fru-6P => UDP-MurNAc (M00995)
* GDP-L-Fuc biosynthesis, GDP-Man => GDP-L-Fuc (M01016)
* UDP-ManNAcA biosynthesis, UDP-GlcNAc => UDP-ManNAcA (M01014)
* dTDP-D-Fuc4NAc biosynthesis, Glc-1P => dTDP-D-Fuc4NAc (M01025)
* GDP-Man biosynthesis, Fru-6P => GDP-Man (M01000)
